ModelinRefCondition_4mop_c (bgoli/cbmpy-dev): Glycolysis / Gluconeogenesis
Organism: an organism or community that the file does not name
22 reactions.
The model file names no subsystems; reactions are grouped by the subsystem or pathway that their identifiers have in BiGG, VMH, KEGG or MetaCyc, so a group may be only a fragment of its pathway.

reaction | equation | compartment | EC | gene rule | PMID
GLUK_syn: Glucokinase | ATP + D-Glucose → ADP + H+ + D-Glucose 6-phosphate | cytosol | - | - | -
ENO: enolase | D-Glycerate 2-phosphate ⇌ H2O + Phosphoenolpyruvate | cytosol | 4.2.1.11 | - | -
PYK: pyruvate kinase | ADP + H+ + Phosphoenolpyruvate → ATP + Pyruvate | cytosol | 2.7.1.40 | - | -
PDH: pyruvate dehydrogenase | NAD+ + CoA + Pyruvate → NADH + CO2 + Acetyl-CoA | cytosol | 1.2.1, 1.2.1.51, 1.2.4.1 | - | -
PPS: phosphoenolpyruvate synthase | ATP + H2O + Pyruvate → 2 H+ + Phosphate + AMP + Phosphoenolpyruvate | cytosol | 2.7.9.2 | - | -
POR_syn: Pyruvate-ferredoxin oxidoreductase | CoA + Pyruvate + 2 Oxidized ferredoxin → H+ + CO2 + Acetyl-CoA + 2 Reduced ferredoxin | cytosol | 1.2.7.1, 1.2.7.11 | - | -
PGM: phosphoglycerate mutase | D-Glycerate 2-phosphate ⇌ 3-Phospho-D-glycerate | cytosol | 5.4.2.1, 5.4.2.11, 5.4.2.12 | - | -
PGK: phosphoglycerate kinase | ATP + 3-Phospho-D-glycerate ⇌ ADP + 3-Phospho-D-glyceroyl phosphate | cytosol | 2.7.2.3 | - | -
GAPDi_nadp: glyceraldehyde-3-phosphate dehydrogenase (NAD(P)+) (phosphorylating) | H+ + NADPH + 3-Phospho-D-glyceroyl phosphate → NADP+ + Phosphate + Glyceraldehyde 3-phosphate | cytosol | 1.2.1.13, 1.2.1.59 | - | -
TPI: triose-phosphate isomerase | Dihydroxyacetone phosphate ⇌ Glyceraldehyde 3-phosphate | cytosol | 5.3.1.1 | - | -
FBA: fructose-bisphosphate aldolase | D-Fructose 1,6-bisphosphate ⇌ Glyceraldehyde 3-phosphate + Dihydroxyacetone phosphate | cytosol | 4.1.2.13 | - | -
DPGM: Diphosphoglyceromutase | 3-Phospho-D-glyceroyl phosphate ⇌ H+ + 2,3-Disphospho-D-glycerate | cytosol | 5.4.2.4 | - | -
HEX1: hexokinase (D-glucose_ATP) | ATP + D-Glucose → ADP + D-Glucose 6-phosphate + H+ | cytosol | 2.7.1.1, 2.7.1.2 | - | -
PGI: Glucose-6-phosphate isomerase | D-Glucose 6-phosphate ⇌ D-Fructose 6-phosphate | cytosol | 5.3.1.9 | - | -
PFK: Phosphofructokinase | ATP + D-Fructose 6-phosphate → ADP + H+ + D-Fructose 1,6-bisphosphate | cytosol | 2.7.1.11 | - | -
FBP: fructose-bisphosphatase | H2O + D-Fructose 1,6-bisphosphate → Phosphate + D-Fructose 6-phosphate | cytosol | 3.1.3.11 | - | -
ALCD2y: alcohol dehydrogenase (ethanol, NADP) | NADP+ + Ethanol ⇌ H+ + NADPH + Acetaldehyde | cytosol | 1.1.1.1, 1.1.1.184, 1.1.1.2 | - | -
GLCP: glycogen phosphorylase | Phosphate + Glycogen → D-Glucose 1-phosphate | cytosol | - | - | -
GLGC: glucose-1-phosphate adenylyltransferase | ATP + H+ + D-Glucose 1-phosphate → Diphosphate + ADPglucose | cytosol | 2.7.7.27 | - | -
GLCS1: glycogen synthase (ADPGlc) | ADPglucose → ADP + H+ + Glycogen | cytosol | 2.4.1.21 | - | -
GLBRAN2: 1,4-alpha-glucan branching enzyme (glycogen -> bglycogen) | Glycogen → branching glycogen | cytosol | 2.4.1.18 | - | -
GLCP2: glycogen phosphorylase | Phosphate + branching glycogen → D-Glucose 1-phosphate | cytosol | 2.4.1.1 | - | -